Lactobacillus kunkeei EFB6 (Tjmoutinho/Lactobacillus): Retinol metabolism
Organism: Apilactobacillus kunkeei EFB6
4 reactions and 4 genes.
The model file names no subsystems; reactions are grouped by the subsystem or pathway that their identifiers have in BiGG, VMH, KEGG or MetaCyc, so a group may be only a fragment of its pathway.

reaction | equation | compartment | EC | gene rule | PMID
Palmitoyl-CoA:retinol O-acyltransferase | Palmitoyl-CoA + Retinol <-> CoA + Retinol palmitate | cytosol | 2.3.1.76 | 1419324_._3_._peg_._806 | -
Acyl-CoA:retinol O-acyltransferase | Retinol + Acyl-CoA <-> CoA + H+ + Retinyl ester | cytosol | 2.3.1.76 | 1419324_._3_._peg_._806 | -
Retinol:NAD+ oxidoreductase | NAD + Retinol <-> NADH + H+ + Retinal | cytosol | 1.1.1.1, 1.1.1.105 | 1419324_._3_._peg_._1186 or 1419324_._3_._peg_._1200 or 1419324_._3_._peg_._452 | -
Palmitoyl-CoA:retinol O-acyltransferase | Palmitoyl-CoA + 11-cis-Retinol <-> CoA + 11-cis-Retinyl palmitate | cytosol | 2.3.1.76 | 1419324_._3_._peg_._806 | -

Genes: 1419324_._3_._peg_._806, 1419324_._3_._peg_._1186, 1419324_._3_._peg_._1200, 1419324_._3_._peg_._452